EMBL GEMs Kluyvera cryocrescens NBRC 102467, a genome-scale metabolic model of Kluyvera cryocrescens NBRC 102467: subsystems with one or two reactions
The model file names no subsystems; reactions are grouped by the subsystem or pathway that their identifiers have in BiGG, VMH, KEGG or MetaCyc, so a group may be only a fragment of its pathway.

Benzoate degradation
1. 3-oxoadipyl-CoA thiolase (3OXCOAT), EC 2.3.1.174
   Coenzyme A + 3-Oxoadipyl-CoA → Acetyl-CoA + Succinyl-CoA  (cytosol)
   Genes: pcaF or pcaF or KCR01S_RS13945

Urea cycle and metabolism of amino groups
1. 4-Aminobutyraldehyde:NAD+ oxidoreductase (4ABUTD), EC 1.2.1.3
   4-Aminobutanal + H2O + Nicotinamide adenine dinucleotide phosphate → 4-Aminobutanoate + 2 H+ + Nicotinamide adenine dinucleotide phosphate - reduced  (cytosol)
   Genes: exaC or KCR01S_RS11345

Fatty Acid Degradation
1. Acyl-CoA dehydrogenase (butanoyl-CoA) (ACOAD1), EC 1.3.99.2
   Crotonoyl-CoA + H+ + Nicotinamide adenine dinucleotide - reduced → Butanoyl-CoA + Nicotinamide adenine dinucleotide  (cytosol)
   Genes: KCR01S_RS06220
2. Acyl-CoA dehydrogenase (hexanoyl-CoA) (ACOAD2), EC 1.3.1.44
   H+ + Trans-Hex-2-enoyl-CoA + Nicotinamide adenine dinucleotide - reduced → Hexanoyl-CoA (n-C6:0CoA) + Nicotinamide adenine dinucleotide  (cytosol)
   Genes: KCR01S_RS06220 or fadE

Riboflavin metabolism
1. ACP1 FMN (ACP1_FMN), EC 3.1.3.2
   FMN + H2O → Phosphate + Riboflavin  (cytosol)
   Genes: surE

Vitamins and Cofactor Biosynthesis
1. Acyl Carrier Protein Synthase (ACPS), EC 3.6.1.-
   Coenzyme A + H2O → 2 H+ + Pantetheine 4'-phosphate + Adenosine 3',5'-bisphosphate  (cytosol)
   Genes: KCR01S_RS06030
2. Oxygen Independent coproporphyrinogen-III oxidase (CPPPGOAN2)
   2 S-Adenosyl-L-methionine + Coproporphyrinogen III + 2 Nicotinamide adenine dinucleotide phosphate - reduced + 2 Ferredoxin (oxidized form 4:2) → 2 CO2 + 2 5'-Deoxyadenosine + 2 H+ + 2 L-Methionine + 2 Nicotinamide adenine dinucleotide phosphate + Protoporphyrinogen IX + 2 Ferredoxin (reduced form 4:2)  (cytosol)
   Genes: hutW

Propanoate metabolism
1. Acetyl-CoA synthase (propionate) (ACS2), EC 6.2.1.17
   ATP + Coenzyme A + Propionate (n-C3:0) → AMP + Propanoyl-CoA + Diphosphate  (cytosol)
   Genes: KCR01S_RS03715

Redox Metabolism
1. Aldehyde dehydrogenase  formaldehyde  NAD (ALDD1), EC 1.2.1.46
   Formaldehyde + H2O + Nicotinamide adenine dinucleotide → Formate + 2 H+ + Nicotinamide adenine dinucleotide - reduced  (cytosol)
   Genes: KCR01S_RS03370 or KCR01S_RS13580

Urea cycle/amino group metabolism
1. Arginase (ARGN), EC 3.5.3.1
   L-Arginine + H2O → Ornithine + Urea  (cytosol)
   Genes: KCR01S_RS03070

ARG transport
1. Arginine/ornithine antiporter (ARGORNt7)
   Ornithine [cytosol] + L-Arginine [extracellular space] ⇌ L-Arginine [cytosol] + Ornithine [extracellular space]
   Genes: KCR01S_RS02775

Alternate Carbon and Nitrogen source, Amines and Polyamines Metabolism
1. Betaine-aldehyde dehydrogenase (BETALDHy), EC 1.2.1.8
   Betaine aldehyde + H2O + Nicotinamide adenine dinucleotide phosphate → Glycine betaine + 2 H+ + Nicotinamide adenine dinucleotide phosphate - reduced  (cytosol)
   Genes: KCR01S_RS13580
2. CHOLINE-SULFATASE-RXN (CHOLSH), EC 3.1.6.6
   H2O + Choline sulfate → Choline + H+ + Sulfate  (cytosol)
   Genes: KCR01S_RS05015

Other Amino Acid Metabolism
1. Choline dehydrogenase (CHOLD), EC 1.1.1.1
   Choline + Nicotinamide adenine dinucleotide → Betaine aldehyde + H+ + Nicotinamide adenine dinucleotide - reduced  (cytosol)
   Genes: yiaY or adhE

Nucleotides
1. Adenylate kinase (CPK1)
   CMP + CTP ⇌ 2 CDP  (cytosol)
   Genes: adk
2. Adenylate kinase (CYTK2_1)
   CTP + DCMP ⇌ CDP + DCDP  (cytosol)
   Genes: adk

Nucleotide Metabolism
1. CTP synthase  NH3 (CTPS1), EC 6.3.4.2
   ATP + Ammonium + UTP → ADP + CTP + 2 H+ + Phosphate  (cytosol)
   Genes: KCR01S_RS04825
2. 5-Methylcytosine aminohydrolase (MCSNAH), EC 3.5.4.1
   H+ + H2O + 5-Methylcytosine ⇌ Ammonium + Thymine  (cytosol)
   Genes: WP_082767959.1

Secondary transporters
1. 2-dehydro-3-deoxy-D-gluconate transport via proton symport, reversible (DDGLCNt2r)
   2-Dehydro-3-deoxy-D-gluconate [extracellular space] + H+ [extracellular space] ⇌ 2-Dehydro-3-deoxy-D-gluconate [cytosol] + H+ [cytosol]
   Genes: kdgT
2. D sorbitol transport in via proton symport (SBTt2)
   H+ [extracellular space] + D-Sorbitol [extracellular space] → H+ [cytosol] + D-Sorbitol [cytosol]
   Genes: KCR01S_RS09160

Phenylacetyl-CoA pathway
1. 1,2-Dihydroxy-1,2-dihydrophenylacetyl-CoA Hydratase/Isomerase/Ketothiolase complex (DHPACCOAHIT)
   Coenzyme A + 2 H2O + 1,2-Dihydroxy-1,2-dihydrophenylacetyl-CoA → (3S)-3-Hydroxyadipyl-CoA + Acetyl-CoA + H+ + H2  (cytosol)
   Genes: paaZ and paaG and pcaF

Methane metabolism
1. Formate dehydrogenase (FDH), EC 1.2.1.2
   Formate + Nicotinamide adenine dinucleotide → CO2 + Nicotinamide adenine dinucleotide - reduced  (cytosol)
   Genes: KCR01S_RS17240 and WP_061284828.1

Wood Ljungadhl Pathway
1. Formate Dehydrogenase(Ferredoxin dependent) (FDH7)
   CO2 + H+ + Ferredoxin (reduced form 4:2) → Formate + Ferredoxin (oxidized form 4:2)  (cytosol)
   Genes: fdhF

Iron uptake and metabolism
1. Flavodoxin reductase (NADPH) (FLDR2)
   2 Flavodoxin semi oxidized + Nicotinamide adenine dinucleotide phosphate - reduced → 2 Flavodoxin reduced + H+ + Nicotinamide adenine dinucleotide phosphate  (cytosol)
   Genes: (fpr and fldB) or (fpr and WP_072277157.1)

Photosynthesis
1. Ferredoxin---NADP+ reductase (FNOR), EC 1.18.1.2
   H+ + Nicotinamide adenine dinucleotide phosphate + 2 Reduced ferredoxin ⇌ Nicotinamide adenine dinucleotide phosphate - reduced + 2 Oxidized ferredoxin  (cytosol)

Galactose metabolism
1. Galactose 1 phosphate uridylyltransferase (GALT), EC 2.7.7.64
   Alpha-D-Galactose 1-phosphate + H+ + UTP ⇌ Diphosphate + UDPgalactose  (cytosol)

Central Metabolism
1. Gamma-hydroxybutyrate dehydrogenase (NADPH) (GHBDHy), EC 1.1.1.-, 1.1.1.
   H+ + Nicotinamide adenine dinucleotide phosphate - reduced + Succinic semialdehyde ⇌ Gamma-hydroxybutyrate + Nicotinamide adenine dinucleotide phosphate  (cytosol)
   Genes: KCR01S_RS02385
2. Inositol 2-dehydrogenase (INS2D), EC 1.1.1.18
   Myo-Inositol + Nicotinamide adenine dinucleotide → H+ + Nicotinamide adenine dinucleotide - reduced + 2-Inosose  (cytosol)
   Genes: KCR01S_RS16940 or KCR01S_RS08690

Glutathione metabolism
1. Glutathione peridoxase (GTHPi), EC 1.11.1.9
   2 Reduced glutathione + Hydrogen peroxide → Oxidized glutathione + 2 H2O  (cytosol)
   Genes: KCR01S_RS22955 or WP_072277071.1

Butanoate metabolism
1. HCO3 equilibration reaction (HCO3E), EC 4.2.1.1
   CO2 + H2O ⇌ H+ + Bicarbonate  (cytosol)
   Genes: can or KCR01S_RS04775 (can also be spontaneous)

Tyrosine metabolism
1. 2-hydroxyhepta-2,4-diene-1,7-dioate isomerase (HHDDI)
   2-Hydroxyhepta-2-4-dienedioate ⇌ 2-Oxohept-3-ene-1,7-dioate  (cytosol)
   Genes: KCR01S_RS06135 or hpaG
2. 2-oxo-hept-3-ene-1,7-dioate hydratase (OHEDH), EC 4.2.1.-
   H2O + 2-Oxohept-3-ene-1,7-dioate → 2,4-Dihydroxyhept-2-enedioate  (cytosol)
   Genes: KCR01S_RS01360 or hpaH

Polyprenyl Metabolism
1. 2C-methyl-D-erythritol 2,4 cyclodiphosphate dehydratase (MECDPDH)
   2-C-methyl-D-erythritol 2,4-cyclodiphosphate + H+ → 1-hydroxy-2-methyl-2-(E)-butenyl 4-diphosphate + H2O  (cytosol)
   Genes: ispG

Inositol phosphate metabolism
1. Myo Inositol 1 phosphate synthase (MI1PS), EC 5.5.1.4
   D-Glucose 6-phosphate → 1D-myo-Inositol 1-phosphate  (cytosol)

1 2 Propanediol Catabolism
1. Methylmalonate-semialdehyde dehydrogenase (propanol) (MMSAD2), EC 1.2.1.87
   Coenzyme A + Nicotinamide adenine dinucleotide + Propanal ⇌ H+ + Nicotinamide adenine dinucleotide - reduced + Propanoyl-CoA  (cytosol)

Oxidoreduction of electron transfer metabolites
1. NADH dehydrogenase (ubiquinone-8 & 3.5 protons) (NADH6), EC 1.6.5.3
   4.5 H+ [cytosol] + Nicotinamide adenine dinucleotide - reduced [cytosol] + Ubiquinone-8 [cytosol] → Nicotinamide adenine dinucleotide [cytosol] + Ubiquinol-8 [cytosol] + 3.5 H+ [extracellular space]
   Genes: nuoB and nuoE and nuoF and nuoI and nuoJ and nuoK and nuoN and nuoM and nuoL and nuoH and nuoG and nuoA and WP_061284166.1
2. Succinyl-coA reductase (NADPH) (SSCOARy), EC 1.2.1.76
   H+ + Nicotinamide adenine dinucleotide phosphate - reduced + Succinyl-CoA ⇌ Coenzyme A + Nicotinamide adenine dinucleotide phosphate + Succinic semialdehyde  (cytosol)
   Genes: KCR01S_RS07120

Other
1. Ammomnium proton dissociation (NH3c)
   H+ + Ammonia ⇌ Ammonium  (cytosol)
   Genes: none (spontaneous)

Biomass and maintenance functions
1. Nucleoside-triphosphatase (ATP) (NTP1), EC 3.6.4.9
   ATP + H2O → ADP + H+ + Phosphate  (cytosol)
   Genes: ftsH or hscA or dnaK or WP_061284277.1
2. ATP maintenance requirement (ATPM), EC 3.6.1.15, 3.6.1.3, 3.6.1.5
   ATP + H2O → ADP + H+ + Phosphate  (cytosol)
   Genes: none (spontaneous)

Pyrimidine metabolism
1. Nucleoside-triphosphatase (UTP) (NTP7), EC 3.6.1.5
   H2O + UTP → H+ + Phosphate + UDP  (cytosol)
   Genes: KCR01S_RS05695

Nitrite metabolism
1. NTRARz
   Nitrate + Reduced thioredoxin → H2O + Nitrite + Oxidized thioredoxin  (cytosol)
   Genes: KCR01S_RS19085

ORN transport
1. Ornithine transport via ABC system (ORNabc), EC 3.6.3.21
   ATP [cytosol] + H2O [cytosol] + Ornithine [extracellular space] → ADP [cytosol] + H+ [cytosol] + Ornithine [cytosol] + Phosphate [cytosol]
   Genes: KCR01S_RS16770 and hisP and KCR01S_RS16775 and argT

Respiration
1. Polyphosphate kinase (PPK2r)
   ATP + Diphosphate → ADP + Inorganic triphosphate  (cytosol)
   Genes: ppk1
2. Polyphosphate kinase (PPKr)
   ATP + Phosphate → ADP + Diphosphate  (cytosol)
   Genes: ppk1

Vitamin B6 metabolism
1. Pyridoxine oxidase (PYDXNO), EC 1.4.3.5
   O2 + Pyridoxine → Hydrogen peroxide + Pyridoxal  (cytosol)
   Genes: nnr

Raffinose Metabolism
1. Raffinose hydrolyzing enzyme (RAFH), EC 3.2.1.26
   H2O + Raffinose → D-Fructose + Melibiose  (cytosol)
   Genes: cobU or KCR01S_RS17730

Alternate Carbon source
1. Raffinose hydrolase (RAFHpp), EC 3.2.1.26
   H2O + Raffinose → D-Fructose + Melibiose  (periplasm)
   Genes: cobU or KCR01S_RS17730

Fructose and mannose metabolism
1. L-rhamnose transport via proton symport (RMNt)
   H+ [extracellular space] + L-Rhamnose [extracellular space] → H+ [cytosol] + L-Rhamnose [cytosol]
   Genes: rhaT
2. D sorbitol dehydrogenase  D fructose producing (SBTD_D2), EC 1.1.1.15
   Nicotinamide adenine dinucleotide + D-Sorbitol → D-Fructose + H+ + Nicotinamide adenine dinucleotide - reduced  (cytosol)

Amino Acid Metabolism
1. Phosphoserine:homoserine phosphotransferase (STPT1)
   L-Homoserine + O-Phospho-L-serine → O-Phospho-L-homoserine + L-Serine  (cytosol)
   Genes: yrfG

SUCC transport
1. Succinate transport via ABC system (SUCCabc)
   ATP [cytosol] + H2O [cytosol] + Succinate [extracellular space] → ADP [cytosol] + H+ [cytosol] + Phosphate [cytosol] + Succinate [cytosol]
   Genes: KCR01S_RS17445

FUM transport
1. Succinate:fumarate antiporter (SUCFUMt)
   Succinate [cytosol] + Fumarate [extracellular space] ⇌ Fumarate [cytosol] + Succinate [extracellular space]
   Genes: dcuC

Cofactor and Prosthetic Group Metabolism
1. Hydrogen peroxide reductase (thioredoxin) (THIORDXi), EC 1.11.1.16
   Hydrogen peroxide + Reduced thioredoxin → 2 H2O + Oxidized thioredoxin  (cytosol)
   Genes: KCR01S_RS22955 or (trxA and bcp) or (bcp and trxC) or (ahpC and KCR01S_RS05505)

Thiamine metabolism
1. Thiaminase (TMN), EC 3.5.99.2
   H2O + Thiamin → 4-Amino-5-hydroxymethyl-2-methylpyrimidine + 4-Methyl-5-(2-hydroxyethyl)-thiazole + H+  (cytosol)

Tryptophan metabolism
1. Tryptophan transaminase (TRPTA), EC 2.6.1.27
   2-Oxoglutarate + L-Tryptophan ⇌ L-Glutamate + Indolepyruvate  (cytosol)
   Genes: gsiC or tyrB or KCR01S_RS15430 or KCR01S_RS17245

Transport, ABC system
1. Urea transport via ABC system (periplasm) (UREAabcpp)
   ATP [cytosol] + H2O [cytosol] + Urea [periplasm] → ADP [cytosol] + H+ [cytosol] + Phosphate [cytosol] + Urea [cytosol]
   Genes: urtE and urtD and urtC and urtA and urtB